De Novo Triacylglycerol Biosynthesis TG(i-21:0/i-18:0/13:0) (SMP0148600)

Organism: Mus musculus
Category: Metabolite Pathway / Metabolic

Summary
A triglyceride (TG, triacylglycerol, TAG, or triacylglyceride) is an ester derived from glycerol and three fatty acids. Triglycerides are the main constituents of body fat in humans and other animals, as well as vegetable fat. They are also present in the blood to enable the bidirectional transference of adipose fat and blood glucose from the liver, and are a major component of human skin oils. (Wikipedia) De novo biosynthesis of triglycerides is also known as the phosphatidic acid pathway, and it is mainly associated with the liver and adipose tissue. All membrane-localized enzymes are coloured dark green in the image. First, dihydroxyacetone phosphate (or glycerone phosphate) from glycolysis is used by the cytosolic enzyme glycerol-3-phosphate dehydrogenase [NAD(+)] to synthesize sn-glycerol 3-phosphate. Second, the mitochondrial outer membrane enzyme glycerol-3-phosphate acyltransferase esterifies an acyl-group to the sn-1 position of sn-glycerol 3-phosphate to form 1-acyl-sn-glycerol 3-phosphate (lysophosphatidic acid or LPA). The next three steps are localized to the endoplasmic reticulum membrane. The enzyme 1-acyl-sn-glycerol-3-phosphate acyltransferase converts LPA into phosphatidic acid (1,2-diacyl-sn-glycerol 3-phosphate) by esterifying an acyl-group to the sn-2 position of the glycerol backbone. Next, magnesium-dependent phosphatidate phosphatase catalyzes the conversion of phosphatidic acid into diacylglycerol. Last, the enzyme diacylglycerol O-acyltransferase synthesizes triacylglycerol from diacylglycerol and a fatty acyl-CoA.

Reactions among these elements
1. Dihydroxyacetone phosphate + NADH => Glycerol 3-phosphate + NAD; catalyst: Glycerol-3-phosphate dehydrogenase [NAD(+)], cytoplasmic (Gpd1)
2. Isoheneicosanoyl-CoA + Glycerol 3-phosphate => Coenzyme A + LysoPA(i-21:0/0:0); catalyst: Glycerol-3-phosphate acyltransferase (Gpam)
3. LysoPA(i-21:0/0:0) + Isooctadecanoyl-CoA => Coenzyme A + PA(i-21:0/i-18:0); catalyst: 1-Acyl-sn-glycerol-3-phosphate acyltransferase (Agpat2)
4. PA(i-21:0/i-18:0) + Water => DG(i-21:0/i-18:0/0:0) + Phosphate; catalyst: Phosphatidate phosphatase (Lpin1)
5. DG(i-21:0/i-18:0/0:0) + Tridecanoyl-CoA => TG(i-21:0/i-18:0/13:0) + Coenzyme A; catalyst: Diacylglycerol O-acyltransferase

Proteins
Glycerol-3-phosphate dehydrogenase [NAD(+)], cytoplasmic (Gpd1, P13707)

Metabolites
Coenzyme A; DG(i-21:0/i-18:0/0:0); Dihydroxyacetone phosphate; Glycerol 3-phosphate; Hydrogen Ion; Isoheneicosanoyl-CoA; Isooctadecanoyl-CoA; LysoPA(i-21:0/0:0); NAD; NADH; PA(i-21:0/i-18:0); Phosphate; TG(i-21:0/i-18:0/13:0); Tridecanoyl-CoA; Water

References
PMID 3027100, PMID 3755721, PMID 3015943, PMID 1721057, PMID 16682971, PMID 16141072, PMID 9299423, PMID 14656967, PMID 15367102, PMID 11792863, PMID 11138012, PMID 9789033